Pathway: Biosynthesis of amino acids - Wolbachia endosymbiont of Oryzaephilus surinamensis
KEGG pathway ssiv01230
Organism: Wolbachia endosymbiont of Oryzaephilus surinamensis (Prokaryotes > Bacteria > Alphaproteobacteria > Wolbachia)
The steps and any description are KEGG's general ones. This genome's genes are matched to them by orthology.
Class: Pathway map

This map presents a modular architecture of the biosynthesis pathways of twenty amino acids, which may be viewed as consisting of the core part and its extensions. The core part is the KEGG module for conversion of three-carbon compounds from glyceraldehyde-3P to pyruvate, together with the pathways around serine and glycine. This KEGG module is the most conserved one in the KEGG MODULE database and is found in almost all the completely sequenced genomes. The extensions are the pathways containing the reaction modules RM001, RM033, RM032, and RM002 for biosynthesis of branched-chain amino acids (left) and basic amino acids (bottom), and the pathways for biosynthesis of histidine and aromatic amino acids (top right). It is interesting to note that the so-called essential amino acids that cannot be synthesized in human and other organisms generally appear in these extensions. Furthermore, the bottom extension of basic amino acids appears to be most divergent containing multiple pathways for lysine biosynthesis and multiple gene sets for arginine biosynthesis.

Citrate cycle, first carbon oxidation, oxaloacetate => 2-oxoglutarate (module M00010, complete in this genome):
1. Oxaloacetate + Acetyl-CoA => Citrate. Citrate + CoA <=> Acetyl-CoA + H2O + Oxaloacetate (R00351, EC 2.3.3.1). Catalysed by citrate synthase: MJ631_05930.
2. Citrate => Isocitrate. Citrate <=> cis-Aconitate + H2O (R01325, EC 4.2.1.3). Catalysed by aconitate hydratase: acnA (MJ631_04585). Then: Isocitrate <=> cis-Aconitate + H2O (R01900, EC 4.2.1.3). Catalysed by aconitate hydratase: acnA. Alternatively: Citrate <=> Isocitrate (R01324, EC 4.2.1.3). Catalysed by aconitate hydratase: acnA.
3. Isocitrate => 2-Oxoglutarate. Isocitrate + NADP+ <=> Oxalosuccinate + NADPH + H+ (R01899, EC 1.1.1.42). Catalysed by isocitrate dehydrogenase: icd (MJ631_00035). Then: Oxalosuccinate <=> 2-Oxoglutarate + CO2 (R00268, EC 1.1.1.42). Catalysed by isocitrate dehydrogenase: icd. Alternatively: Isocitrate + NADP+ <=> 2-Oxoglutarate + CO2 + NADPH + H+ (R00267, EC 1.1.1.42). Catalysed by isocitrate dehydrogenase: icd.

Lysine biosynthesis, succinyl-DAP pathway, aspartate => lysine (module M00016, partly present):
1. L-Aspartate => 4-Phospho-L-aspartate. ATP + L-Aspartate <=> ADP + 4-Phospho-L-aspartate (R00480, EC 2.7.2.4). Catalysed by aspartate kinase: MJ631_05500.
2. 4-Phospho-L-aspartate => L-Aspartate 4-semialdehyde. L-Aspartate 4-semialdehyde + Orthophosphate + NADP+ <=> 4-Phospho-L-aspartate + NADPH + H+ (R02291, EC 1.2.1.11). Catalysed by aspartate-semialdehyde dehydrogenase: MJ631_07060.
3. L-Aspartate 4-semialdehyde => (2S,4S)-4-Hydroxy-2,3,4,5-tetrahydrodipicolinate. L-Aspartate 4-semialdehyde + Pyruvate <=> (2S,4S)-4-Hydroxy-2,3,4,5-tetrahydrodipicolinate + H2O (R10147, EC 4.3.3.7). Catalysed by 4-hydroxy-tetrahydrodipicolinate synthase: dapA (MJ631_06275).
4. (2S,4S)-4-Hydroxy-2,3,4,5-tetrahydrodipicolinate => 2,3,4,5-Tetrahydrodipicolinate. 2,3,4,5-Tetrahydrodipicolinate + NAD+ + H2O <=> (2S,4S)-4-Hydroxy-2,3,4,5-tetrahydrodipicolinate + NADH + H+ (R04198, EC 1.17.1.8). Catalysed by 4-hydroxy-tetrahydrodipicolinate reductase: dapB (MJ631_02065). Alternatively: 2,3,4,5-Tetrahydrodipicolinate + NADP+ + H2O <=> (2S,4S)-4-Hydroxy-2,3,4,5-tetrahydrodipicolinate + NADPH + H+ (R04199, EC 1.17.1.8). Catalysed by 4-hydroxy-tetrahydrodipicolinate reductase: dapB.
5. 2,3,4,5-Tetrahydrodipicolinate => N-Succinyl-2-L-amino-6-oxoheptanedioate. Succinyl-CoA + 2,3,4,5-Tetrahydrodipicolinate + H2O <=> CoA + N-Succinyl-2-L-amino-6-oxoheptanedioate (R04365, EC 2.3.1.117). Catalysed by 2,3,4,5-tetrahydropyridine-2,6-dicarboxylate N-succinyltransferase: dapD (MJ631_06875).
6. N-Succinyl-2-L-amino-6-oxoheptanedioate => N-Succinyl-LL-2,6-diaminoheptanedioate. N-Succinyl-LL-2,6-diaminoheptanedioate + 2-Oxoglutarate <=> N-Succinyl-2-L-amino-6-oxoheptanedioate + L-Glutamate (R04475, EC 2.6.1.17). Catalysed by acetylornithine/N-succinyldiaminopimelate aminotransferase: MJ631_07305, MJ631_07480.
7. N-Succinyl-LL-2,6-diaminoheptanedioate => LL-2,6-Diaminoheptanedioate. N-Succinyl-LL-2,6-diaminoheptanedioate + H2O <=> Succinate + LL-2,6-Diaminoheptanedioate (R02734, EC 3.5.1.18). Catalysed by succinyl-diaminopimelate desuccinylase: dapE (MJ631_06920).
8. LL-2,6-Diaminoheptanedioate <=> meso-2,6-Diaminoheptanedioate (R02735, EC 5.1.1.7). Catalysed by diaminopimelate epimerase: dapF (MJ631_05800).
9. meso-2,6-Diaminoheptanedioate => L-Lysine. Reaction R00451. No gene is listed for this step.

Glycolysis, core module involving three-carbon compounds (module M00002, partly present):
1. Glycerone phosphate <=> D-Glyceraldehyde 3-phosphate. D-Glyceraldehyde 3-phosphate <=> Glycerone phosphate (R01015, EC 5.3.1.1). Catalysed by triosephosphate isomerase (TIM): MJ631_00130.
2. D-Glyceraldehyde 3-phosphate <=> 3-Phospho-D-glyceroyl phosphate. D-Glyceraldehyde 3-phosphate + Orthophosphate + NAD+ <=> 3-Phospho-D-glyceroyl phosphate + NADH + H+ (R01061, EC 1.2.1.12). Catalysed by glyceraldehyde 3-phosphate dehydrogenase (phosphorylating): gap (MJ631_02540).
3. 3-Phospho-D-glyceroyl phosphate <=> 3-Phospho-D-glycerate. ATP + 3-Phospho-D-glycerate <=> ADP + 3-Phospho-D-glyceroyl phosphate (R01512, EC 2.7.2.3). Catalysed by phosphoglycerate kinase: MJ631_06180.
4. 3-Phospho-D-glycerate <=> 2-Phospho-D-glycerate. 2-Phospho-D-glycerate <=> 3-Phospho-D-glycerate (R01518, EC 5.4.2.12). Catalysed by 2,3-bisphosphoglycerate-independent phosphoglycerate mutase: gpmI (MJ631_06805).
5. 2-Phospho-D-glycerate <=> Phosphoenolpyruvate. 2-Phospho-D-glycerate <=> Phosphoenolpyruvate + H2O (R00658, EC 4.2.1.11). Catalysed by enolase 1/2/3: eno (MJ631_03050).
6. Phosphoenolpyruvate => Pyruvate. Reaction R00200. No gene is listed for this step.

Pentose phosphate pathway, non-oxidative phase, fructose-6P => ribose-5P (module M00007, partly present):
1. D-Fructose 6-phosphate + D-Glyceraldehyde 3-phosphate <=> D-Erythrose 4-phosphate + D-Xylulose 5-phosphate (R01067, EC 2.2.1.1). Catalysed by transketolase: tkt (MJ631_03525).
2. D-Erythrose 4-phosphate + D-Fructose 6-phosphate <=> Sedoheptulose 7-phosphate + D-Glyceraldehyde 3-phosphate. Sedoheptulose 7-phosphate + D-Glyceraldehyde 3-phosphate <=> D-Erythrose 4-phosphate + D-Fructose 6-phosphate (R08575, EC 2.2.1.2). Catalysed by transaldolase: fsa (MJ631_04205).
3. Sedoheptulose 7-phosphate + D-Glyceraldehyde 3-phosphate <=> D-Ribose 5-phosphate + D-Xylulose 5-phosphate (R01641, EC 2.2.1.1). Catalysed by transketolase: tkt.
4. D-Xylulose 5-phosphate <=> D-Ribulose 5-phosphate. D-Ribulose 5-phosphate <=> D-Xylulose 5-phosphate (R01529, EC 5.1.3.1). Catalysed by ribulose-phosphate 3-epimerase: rpe (MJ631_06195).
5. D-Ribulose 5-phosphate <=> D-Ribose 5-phosphate. Reaction R01056. No gene is listed for this step.

Further reactions:
* L-Cystathionine => L-Homocysteine. L-Cystathionine + H2O <=> L-Homocysteine + Ammonia + Pyruvate (R01286, EC 4.4.1.13). Catalysed by cysteine-S-conjugate beta-lyase: metC (MJ631_02625).
* N-Acetyl-L-glutamate => N-Acetyl-L-glutamate 5-phosphate. ATP + N-Acetyl-L-glutamate <=> ADP + N-Acetyl-L-glutamate 5-phosphate (R02649, EC 2.7.2.8). Catalysed by acetylglutamate kinase: argB (MJ631_03135).
* N-Acetyl-L-glutamate 5-semialdehyde => N-Acetylornithine. N-Acetylornithine + 2-Oxoglutarate <=> N-Acetyl-L-glutamate 5-semialdehyde + L-Glutamate (R02283, EC 2.6.1.11). Catalysed by acetylornithine/N-succinyldiaminopimelate aminotransferase: MJ631_07305, MJ631_07480.
* L-Methionine => S-Adenosyl-L-methionine. Orthophosphate + Diphosphate + S-Adenosyl-L-methionine <=> ATP + L-Methionine + H2O (R00177, EC 2.5.1.6). Catalysed by S-adenosylmethionine synthetase: metK (MJ631_04295).
* D-Fructose 1,6-bisphosphate <=> D-Glyceraldehyde 3-phosphate. D-Fructose 1,6-bisphosphate <=> Glycerone phosphate + D-Glyceraldehyde 3-phosphate (R01068, EC 4.1.2.13). Catalysed by fructose-bisphosphate aldolase, class I: MJ631_04630.
* Phenylpyruvate => L-Phenylalanine. L-Phenylalanine + 2-Oxoglutarate <=> Phenylpyruvate + L-Glutamate (R00694, EC 2.6.1.1). Catalysed by aspartate aminotransferase: MJ631_06155.
* 3-(4-Hydroxyphenyl)pyruvate => L-Tyrosine. L-Tyrosine + 2-Oxoglutarate <=> 3-(4-Hydroxyphenyl)pyruvate + L-Glutamate (R00734, EC 2.6.1.1). Catalysed by aspartate aminotransferase: MJ631_06155.
* D-Ribose 5-phosphate => 5-Phospho-alpha-D-ribose 1-diphosphate. ATP + D-Ribose 5-phosphate <=> AMP + 5-Phospho-alpha-D-ribose 1-diphosphate (R01049, EC 2.7.6.1). Catalysed by ribose-phosphate pyrophosphokinase: MJ631_02950.
* L-Aspartate <=> Oxaloacetate. L-Aspartate + 2-Oxoglutarate <=> Oxaloacetate + L-Glutamate (R00355, EC 2.6.1.1). Catalysed by aspartate aminotransferase: MJ631_06155.
* L-Glutamate => L-Glutamine. ATP + L-Glutamate + Ammonia <=> ADP + Orthophosphate + L-Glutamine (R00253, EC 6.3.1.2). Catalysed by glutamine synthetase: MJ631_01960.
* L-Threonine <=> Glycine. L-Threonine <=> Glycine + Acetaldehyde (R00751, EC 4.1.2.48). Catalysed by threonine aldolase: MJ631_02920, MJ631_02925.
* Glycine <=> L-Serine. 5,10-Methylenetetrahydrofolate + Glycine + H2O <=> Tetrahydrofolate + L-Serine (R00945, EC 2.1.2.1). Catalysed by glycine hydroxymethyltransferase: MJ631_06175.

Modules complete in this genome:
* Citrate cycle, first carbon oxidation, oxaloacetate => 2-oxoglutarate (M00010)
* PRPP biosynthesis, ribose-5P => PRPP (M00005)
